AGORA 1.03 Lactobacillus delbrueckii subsp. bulgaricus ATCC BAA-365: Peptide metabolism
Organism: Lactobacillus delbrueckii subsp. bulgaricus ATCC BAA-365
18 reactions and 2 genes.

1. Hydrolysis of L-alanyl-L-aspartate
   L-alanyl-L-aspartate + H2O <-> L-alanine + L-aspartate(1-)  (cytosol)
   Genes: 321956.5.peg.1150 or 321956.5.peg.440

2. Hydrolysis of L-alanyl-L-glutamine
   L-alanyl-L-glutamine + H2O <-> L-alanine + L-glutamine  (cytosol)
   Genes: 321956.5.peg.1150 or 321956.5.peg.440

3. Hydrolysis of L-alanyl-L-glutamate
   L-alanyl-L-glutamate + H2O <-> L-alanine + L-glutamate(1-)  (cytosol)
   Genes: 321956.5.peg.1150 or 321956.5.peg.440

4. Hydrolysis of L-alanylglycine
   L-alanylglycine + H2O <-> L-alanine + Glycine  (cytosol)
   Genes: 321956.5.peg.1150 or 321956.5.peg.440

5. Hydrolysis of L-alanyl-L-histidine
   L-alanyl-L-histidine + H2O <-> L-alanine + L-histidine  (cytosol)
   Genes: 321956.5.peg.1150 or 321956.5.peg.440

6. Hydrolysis of L-alanyl-L-leucine
   L-alanyl-L-leucine + H2O <-> L-alanine + L-leucine  (cytosol)
   Genes: 321956.5.peg.1150 or 321956.5.peg.440

7. Hydrolysis of L-alanyl-L-threonine
   L-alanyl-L-threonine + H2O <-> L-alanine + L-threonine  (cytosol)
   Genes: 321956.5.peg.1150 or 321956.5.peg.440

8. Hydrolysis of L-methionyl-L-alanine
   H2O + L-methionyl-L-alanine <-> L-alanine + L-methionine  (cytosol)
   Genes: 321956.5.peg.1150 or 321956.5.peg.440

9. Hydrolysis of Glycyl-L-methionine
   Glycyl-L-methionine + H2O <-> Glycine + L-methionine  (cytosol)
   Genes: 321956.5.peg.1150 or 321956.5.peg.440

10. Hydrolysis of Glycyl-L-asparagine
   Glycyl-L-asparagine + H2O <-> L-asparagine + Glycine  (cytosol)
   Genes: 321956.5.peg.1150 or 321956.5.peg.440

11. Hydrolysis of Glycyl-L-aspartate
   Glycyl-L-aspartate + H2O <-> L-aspartate(1-) + Glycine  (cytosol)
   Genes: 321956.5.peg.1150 or 321956.5.peg.440

12. Hydrolysis of Glycyl-L-glutamine
   Glycyl-L-glutamine + H2O <-> L-glutamine + Glycine  (cytosol)
   Genes: 321956.5.peg.1150 or 321956.5.peg.440

13. Hydrolysis of Glycyl-L-glutamate
   Glycyl-L-glutamate + H2O <-> L-glutamate(1-) + Glycine  (cytosol)
   Genes: 321956.5.peg.1150 or 321956.5.peg.440

14. Hydrolysis of Glycylleucine, EC 3.4.11.2
   Glycylleucine + H2O <-> Glycine + L-leucine  (cytosol)
   Genes: 321956.5.peg.1150 or 321956.5.peg.440

15. Hydrolysis of Glycylphenylalanine, EC 3.4.11.2, 3.4.13
   Glycylphenylalanine + H2O <-> Glycine + L-phenylalanine  (cytosol)
   Genes: 321956.5.peg.1150 or 321956.5.peg.440

16. Hydrolysis of Prolylglycine, EC 3.4.13.18
   Glycylproline + H2O <-> Glycine + L-proline  (cytosol)
   Genes: 321956.5.peg.1150 or 321956.5.peg.440

17. Hydrolysis of Glycyl-L-tyrosine
   Glycyl-L-tyrosine + H2O <-> Glycine + L-tyrosine  (cytosol)
   Genes: 321956.5.peg.1150 or 321956.5.peg.440

18. Gly-Cys aminopeptidase
   Gly-Cys + H2O -> L-cysteine + Glycine  (cytosol)
   Genes: 321956.5.peg.1150 or 321956.5.peg.440

Genes: 321956.5.peg.1150, 321956.5.peg.440